Folate metabolism in Escherichia coli O104 H4 str 11 4632 C5
Subsystem of AGORA2 Escherichia coli O104 H4 str 11 4632 C5, a genome-scale metabolic model of Escherichia coli O104 H4 str 11 4632 C5, version 2.01. It holds 29 reactions and 36 genes.

1. 4-amino-4-deoxychorismate synthase (ADCS), EC 2.6.1.85
   chorismate + L-glutamine → 4-amino-4-deoxychorismate + L-glutamate  (cytosol)
   Genes: 1068621.3.3885_22.peg or 1068621.3.453_21.peg

2. 4-aminobenzoate synthase (ADCL), EC 4.1.3.38
   4-amino-4-deoxychorismate → 4-Aminobenzoate + H+ + Pyruvate  (cytosol)
   Genes: 1068621.3.3041.peg

3. dihydropteroate synthase (DHPS), EC 2.5.1.15
   2-Amino-4-hydroxy-6-hydroxymethyl-7,8-dihydropteridine + 4-Aminobenzoate → Dihydropteroate + H2O  (cytosol)
   Genes: (WP_000259029.1 or WP_000764731.1 or EUOG_RS23855) or WP_000445231.1

4. dihydrofolate synthase (DHFS), EC 6.3.2.12
   ATP + Dihydropteroate + L-glutamate → ADP + 7,8-Dihydrofolate + H+ + phosphate  (cytosol)
   Genes: 1068621.3.4484_11_19.peg

5. dihydrofolate reductase (DHFOR2), EC 1.5.1.3
   7,8-Dihydrofolate + NADP+ ⇌ Folate + NADPH  (cytosol)
   Genes: EUOG_RS08180 or (WP_000624375.1 or EUOG_RS21360 or EUOG_RS16970)

6. Dihydrofolate Reductase (DHFR), EC 1.5.1.3
   7,8-Dihydrofolate + H+ + NADPH ⇌ NADP+ + 5,6,7,8-Tetrahydrofolate  (cytosol)
   Genes: 1068621.3.1746_12.peg

7. 5-Formyltetrahydrofolate:L-glutamate N-formiminotransferase (5MTHFGLUNFT)
   5-formyltetrahydrofolate(2-) + L-glutamate ⇌ H+ + N-Formyl-L-glutamate + 5,6,7,8-Tetrahydrofolate  (cytosol)
   Genes: EUOG_RS23355 or WP_000004454.1

8. TetrahydrofolateL-glutamate gamma-ligase (ADP-forming) (FPGS_tm), EC 6.3.2.17
   ATP + L-glutamate + 5,6,7,8-Tetrahydrofolate → ADP + H+ + phosphate + Tetrahydrofolyl-[Glu](2)  (cytosol)
   Genes: 1068621.3.4484_11_19.peg

9. Glutamate formiminotransferase (EC 2.1.2.5) @ Glutamate formyltransferase (GLUFORT)
   5-Formiminotetrahydrofolate + L-glutamate ⇌ N-Formimidoyl-L-glutamate + H+ + 5,6,7,8-Tetrahydrofolate  (cytosol)
   Genes: EUOG_RS23355 or WP_000004454.1

10. Glycine Cleavage System (GLYCL), EC 2.1.2.10
   Glycine + NAD+ + 5,6,7,8-Tetrahydrofolate → CO2 + 5,10-Methylenetetrahydrofolate + NADH + Ammonium  (cytosol)
   Genes: EUOG_RS03065 or WP_000173474.1 or WP_001028614.1

11. methylenetetrahydrofolate reductase NADPH2 (METFR), EC 1.5.1.20
   5-Methyltetrahydrofolate + NADP+ ⇌ 2 H+ + 5,10-Methylenetetrahydrofolate + NADPH  (cytosol)
   Genes: WP_000007520.1 or EUOG_RS19670

12. Methylenetetrahydrofolate Dehydrogenase (NADP) (MTHFD), EC 1.5.1.5
   5,10-Methylenetetrahydrofolate + NADP+ ⇌ 5,10-Methenyltetrahydrofolate + NADPH  (cytosol)
   Genes: EUOG_RS14560 and EUOG_RS14560

13. aminomethyltransferase (FOMETR)
   5-formyltetrahydrofolate(2-) + H+ ⇌ H2O + 5,10-Methenyltetrahydrofolate  (cytosol)
   Genes: WP_000173474.1 or WP_001028614.1 or EUOG_RS03065

14. Methenyltetrahydrofolate Cyclohydrolase (MTHFC), EC 3.5.4.9
   H2O + 5,10-Methenyltetrahydrofolate ⇌ 10-Formyltetrahydrofolate + H+  (cytosol)
   Genes: EUOG_RS14560 and EUOG_RS14560

15. Folylpolyglutamate Synthetase (10Fthf) (FPGS7), EC 6.3.2.17
   10-Formyltetrahydrofolate + ATP + 4 L-glutamate → 10-formyltetrahydrofolate-[Glu](5) + ADP + 3 H2O + H+ + phosphate  (cytosol)
   Genes: EUOG_RS04060 and EUOG_RS04060

16. formyltetrahydrofolate deformylase (FTHFD), EC 3.5.1.10
   10-Formyltetrahydrofolate + H2O → Formate + H+ + 5,6,7,8-Tetrahydrofolate  (cytosol)
   Genes: EUOG_RS10350 or WP_000555849.1

17. rxn03005 (THFHL)
   N2-Formyl-N1-(5-phospho-D-ribosyl)glycinamide + 2 H+ + 5,6,7,8-Tetrahydrofolate ⇌ N1-(5-Phospho-D-ribosyl)glycinamide + H2O + 5,10-Methenyltetrahydrofolate  (cytosol)
   Genes: WP_000173474.1 or WP_001028614.1 or EUOG_RS03065

18. dihydropteroate synthase (FOLD3), EC 2.5.1.15
   2-Amino-4-hydroxy-6-hydroxymethyl-7,8-dihydropteridine diphosphate + 4-Aminobenzoate → Dihydropteroate + Diphosphate  (cytosol)
   Genes: 1068621.3.293.peg or 1068621.3.815.peg

19. alkaline phosphatase (Dihydroneopterin) (AKP1), EC 3.1.3.1
   7,8-dihydroneopterin 3-triphosphate(4-) + 3 H2O → Dihydroneopterin + 2 H+ + 3 phosphate  (cytosol)
   Genes: EUOG_RS15280 or WP_001351506.1

20. dihydroneopterin aldolase (DHNPA), EC 4.1.2.25
   Dihydroneopterin → 2-Amino-4-hydroxy-6-hydroxymethyl-7,8-dihydropteridine + glycolaldehyde  (cytosol)
   Genes: 1068621.3.171_7.peg

21. 2-amino-4-hydroxy-6-hydroxymethyldihydropteridine diphosphokinase (HPPK), EC 2.7.6.3
   2-Amino-4-hydroxy-6-hydroxymethyl-7,8-dihydropteridine + ATP → 2-Amino-4-hydroxy-6-hydroxymethyl-7,8-dihydropteridine diphosphate + AMP + H+  (cytosol)
   Genes: 1068621.3.1845.peg

22. Meso-diaminopimelate D-dehydrogenase (DAPMDH), EC 1.4.1.16
   meso-2,6-Diaminoheptanedioate + H2O + NADP+ ⇌ H+ + L-2-Amino-6-oxopimelate + NADPH + Ammonium  (cytosol)
   Genes: 1068621.3.5024.peg

23. Dihydroneopterin triphosphate pyrophosphatase (DNTPPA), EC 3.6.1.-
   7,8-dihydroneopterin 3-triphosphate(4-) + H2O → Dihydroneopterin monophosphate + H+ + Diphosphate  (cytosol)

24. Dihydroneopterin monophosphate dephosphorylase (DNMPPA), EC 3.6.1.-
   Dihydroneopterin monophosphate + H2O → Dihydroneopterin + phosphate  (cytosol)

25. 5-Formethyltetrahydrofolate Cyclo-Ligase (FTHFCL), EC 6.3.3.2
   5-formyltetrahydrofolate(2-) + ATP → ADP + 5,10-Methenyltetrahydrofolate + phosphate  (cytosol)
   Genes: EUOG_RS01090 or WP_000192748.1

26. GTP 7, 8-8, 9-Dihydrolase (r0120), EC 3.5.4.16
   GTP + H2O → Formamidopyrimidine nucleoside triphosphate  (cytosol)
   Genes: EUOG_RS04800 or (WP_001065695.1 or EUOG_RS21065)

27. Formamidopyrimidine Nucleoside Triphosphate 7, 8-8, 9-Dihydrolase (r0775), EC 3.5.4.16
   Formamidopyrimidine nucleoside triphosphate + H2O → 2,5-Diaminopyrimidine nucleoside triphosphate + Formate + H+  (cytosol)
   Genes: EUOG_RS04800 or (EUOG_RS21065 or WP_001065695.1)

28. GTP 7, 8-8, 9-Dihydrolase (r0777), EC 3.5.4.16
   2,5-Diaminopyrimidine nucleoside triphosphate → 2,5-Diamino-6-(5-triphosphoryl-3,4-trihydroxy-2-oxopentyl)- amino-4-oxopyrimidine  (cytosol)
   Genes: EUOG_RS04800 or (EUOG_RS21065 or WP_001065695.1)

29. 2-Amino-4-Hydroxy-6- (Erythro-1, 2, 3-Trihydroxypropyl) Dihydropteridine Triphosphate 7, 8-8, 9-Dihydrolase (r0708), EC 3.5.4.16
   7,8-dihydroneopterin 3-triphosphate(4-) + H2O → 2,5-Diamino-6-(5-triphosphoryl-3,4-trihydroxy-2-oxopentyl)- amino-4-oxopyrimidine  (cytosol)
   Genes: EUOG_RS04800 or (EUOG_RS21065 or WP_001065695.1)

Genes: EUOG_RS23355, WP_000004454.1, 1068621.3.3041.peg, 1068621.3.3885_22.peg, 1068621.3.453_21.peg, EUOG_RS15280, WP_001351506.1, 1068621.3.5024.peg, EUOG_RS08180, WP_000624375.1, EUOG_RS21360, EUOG_RS16970, 1068621.3.1746_12.peg, 1068621.3.4484_11_19.peg, 1068621.3.171_7.peg, WP_000259029.1, WP_000764731.1, EUOG_RS23855, WP_000445231.1, 1068621.3.293.peg, 1068621.3.815.peg, WP_000173474.1, WP_001028614.1, EUOG_RS03065, EUOG_RS04060, EUOG_RS01090, WP_000192748.1, EUOG_RS10350, WP_000555849.1, 1068621.3.1845.peg, WP_000007520.1, EUOG_RS19670, EUOG_RS14560, EUOG_RS04800, WP_001065695.1, EUOG_RS21065